# Viral life cycle - HIV-1 - Microbulbifer sp. CNSA002
KEGG pathway mcns03250
Organism: Microbulbifer sp. CNSA002 (Prokaryotes > Bacteria > other Gammaproteobacteria > Microbulbifer)
The steps and any description are KEGG's general ones. This genome's genes are matched to them by orthology.
Only part of this genome's gene assignments is listed here.
Class: Genetic Information Processing > Information processing in viruses

Genes
- ACG1BZ_16905: peptidylprolyl isomerase [K03767; EC 5.2.1.8]
